Plant polysaccharide degradation in Ruminococcus bicirculans ERR1022350
Subsystem of AGORA2 Ruminococcus bicirculans ERR1022350, a genome-scale metabolic model of Ruminococcus bicirculans ERR1022350, version 2.01. It holds 8 reactions and 5 genes.

1. arabinotriose arabinosidase (ARABASE3e), EC 3.2.1.55
   Arabinotriose + 2 H2O → 3 L-arabinose  (extracellular space)
   Genes: ERR1022350.contigs.RAST.CDS.2058 or ERR1022350.contigs.RAST.CDS.2487

2. beta-glucan degradation, assumed extracellular (BGLC_DEGe), EC 3.2.1.74
   beta-glucans + 199999 H2O → 200000 D-glucose  (extracellular space)

3. Alpha-mannan degradation, extracellular (MANNANASEe), EC 3.2.1.77
   139 H2O + Alpha-mannan, yeast, has a MW of about 25000 (PMID: 5461381), equals ~ 140 mannose units. ID according to iMM904 → 140 D-Mannose  (extracellular space)

4. a-galactosidase (stachyose) (STYSGH), EC 3.2.1.22
   H2O + Stachyose ⇌ D-Galactose + Raffinose  (cytosol)
   Genes: ERR1022350.contigs.RAST.CDS.1500 or ERR1022350.contigs.RAST.CDS.2310

5. Raffinose galactohydrolase (RAFGH), EC 3.2.1.22
   H2O + Raffinose → D-Galactose + Sucrose  (cytosol)
   Genes: ERR1022350.contigs.RAST.CDS.1500 or ERR1022350.contigs.RAST.CDS.2310

6. raffinose hydrolyzing enzyme (RAFH), EC 3.2.1.26
   H2O + Raffinose → D-Fructose + Melibiose  (cytosol)
   Genes: ERR1022350.contigs.RAST.CDS.2414

7. a-galactosidase (melibiose) (GALS3), EC 3.2.1.22
   H2O + Melibiose → D-Galactose + D-glucose  (cytosol)
   Genes: ERR1022350.contigs.RAST.CDS.2310 or ERR1022350.contigs.RAST.CDS.1500

8. Xyluglucan degradation, gut microbiota specific (XYLUGLC_DEGe)
   1133 H2O + Xyloglucan → 6 L-arabinose + 60 L-fucose + 108 D-Galactose + 600 D-glucose + 360 aldehydo-D-xylose  (extracellular space)